# Phosphatidylethanolamine Biosynthesis PE(15:0/20:4(5Z,8Z,11Z,14Z)-OH(19S)) (SMP0127144, PW128763)

Organism: Homo sapiens
Category: Metabolic

## Description
Phosphatidylethanolamines (PE) are a class of phospholipids that incorporate a phosphoric acid headgroup into a diacylglycerol backbone. They are the second most abundant phospholipid in eukaryotic cell membranes, and contrary to phosphatidylcholine, it is concentrated with phosphatidylserine in the cell membrane's inner leaflet. In Homo sapiens, there exist two phosphatidylethanolamine biosynthesis pathways. In the visualization, all enzymes that are dark green in colour are membrane-localized. The first pathway synthesizes phosphatidylethanolamine from ethanolamine via the Kennedy pathway. First, the cytosol-localized enzyme choline/ethanolamine kinase catalyzes the conversion of choline into phosphocholine. Second, choline-phosphate cytidylyltransferase, localized to the endoplasmic reticulum membrane, catalyzes the conversion of phosphocholine to CDP-choline. Last, choline/ethanolaminephosphotransferase catalyzes phosphatidylcholine biosynthesis from CDP-choline. It requires either magnesium or manganese ions as cofactors. Phosphatidylethanolamine is also synthesized from phosphatidylserine at the mitochondrial inner membrane by phosphatidylserine decarboxylase. Phosphatidylserine, itself, is synthesized using a base-exchange reaction with phosphatidylcholine. This reaction is catalyzed by phosphatidylserine synthase which is located in the endoplasmic reticulum membrane.

## Reactions among these elements
1. Ethanolamine + Adenosine triphosphate => O-Phosphoethanolamine + Adenosine diphosphate + Hydrogen Ion; catalysed by Choline/ethanolamine kinase (CHKA)
2. Cytidine triphosphate + O-Phosphoethanolamine => Pyrophosphate + CDP-ethanolamine; catalysed by Ethanolamine-phosphate cytidylyltransferase (PCYT2)

## Proteins
Choline/ethanolamine kinase (CHKB, Q9Y259); Ethanolamine-phosphate cytidylyltransferase (PCYT2, Q99447); PhosphatidylSerine SYnthase; Choline/EthanolaminePhosphoTransferase

## Genes in the diagram
CHKA, PTDSS1, PISD, CEPT1

## Metabolites
Adenosine diphosphate; Adenosine triphosphate; Carbon dioxide; CDP-ethanolamine; Choline; Cytidine monophosphate; Cytidine triphosphate; Ethanolamine; Hydrogen Ion; L-Serine; O-Phosphoethanolamine; Phosphatidylcholine; Pyrophosphate

## References
PMID 22791820, PMID 10893425, PMID 19915674, PMID 1618328, PMID 16554811, PMID 15489334, PMID 9083101, PMID 14702039